Cardiolipin Biosynthesis CL(i-14:0/i-15:0/i-17:0/i-18:0) (SMP0062831, PW063787)

Organism: Homo sapiens
Category: Disease

Description
Cardiolipin (CL) is an important component of the inner mitochondrial membrane where it constitutes about 20% of the total lipid composition. It is essential for the optimal function of numerous enzymes that are involved in mitochondrial energy metabolism. (Wikipedia) Cardiolipin biosynthesis occurs mainly in the mitochondria, but there also exists an alternative synthesis route for CDP-diacylglycerol that takes place in the endoplasmic reticulum. This second route may supplement this pathway. All membrane-localized enzymes are coloured dark green in the image. First, dihydroxyacetone phosphate (or glycerone phosphate) from glycolysis is used by the cytosolic enzyme glycerol-3-phosphate dehydrogenase [NAD(+)] to synthesize sn-glycerol 3-phosphate. Second, the mitochondrial outer membrane enzyme glycerol-3-phosphate acyltransferase esterifies an acyl-group to the sn-1 position of sn-glycerol 3-phosphate to form 1-acyl-sn-glycerol 3-phosphate (lysophosphatidic acid or LPA). Third, the enzyme 1-acyl-sn-glycerol-3-phosphate acyltransferase converts LPA into phosphatidic acid (PA or 1,2-diacyl-sn-glycerol 3-phosphate) by esterifying an acyl-group to the sn-2 position of the glycerol backbone. PA is then transferred to the inner mitochondrial membrane to continue cardiolipin synthesis. Fourth, magnesium-dependent phosphatidate cytidylyltransferase catalyzes the conversion of PA into CDP-diacylglycerol. Fifth, CDP-diacylglycerol--glycerol-3-phosphate 3-phosphatidyltransferase synthesizes phosphatidylglycerophosphate (PGP). Sixth, phosphatidylglycerophosphatase and protein-tyrosine phosphatase dephosphorylates PGP to form phosphatidylglycerol (PG). Last, cardiolipin synthase catalyzes the synthesis of cardiolipin by transferring a phosphatidyl group from a second CDP-diacylglycerol to PG. It requires a divalent metal cation cofactor. Newly synthesized cardiolipins undergo remodeling, a process carried out by the enzyme tafazzin. A mutated tafazzin gene disrupts this post-synthetic remodeling and causes Barth syndrome (BTHS), an X-linked human disease (PMID: 16973164). BTHS patients seem to lack acyl specificity and consequently, many potential cardiolipin species can exist (PMID: 16226238).

Reactions and transport
1. NADH + Dihydroxyacetone phosphate + Hydrogen Ion => NAD + Glycerol 3-phosphate; enzyme: Glycerol-3-phosphate dehydrogenase [NAD(+)], cytoplasmic (GPD1)
2. Isotetradecanoyl-CoA + Glycerol 3-phosphate => Coenzyme A + LPA(i-14:0/0:0); enzyme: Glycerol-3-phosphate acyltransferase 1, mitochondrial (GPAM)
3. LPA(i-14:0/0:0) + Isopentadecanoyl-CoA => Coenzyme A + PA(i-14:0/i-15:0); enzyme: 1-acyl-sn-glycerol-3-phosphate acyltransferase epsilon (AGPAT5)
4. Cytidine triphosphate + PA(i-14:0/i-15:0) => CDP-DG(i-14:0/i-15:0) + Pyrophosphate; enzyme: Phosphatidate cytidylyltransferase 2 (CDS2); EC 2.7.7.41
5. CDP-DG(i-14:0/i-15:0) + Glycerol 3-phosphate => PGP(i-14:0/i-15:0) + Cytidine monophosphate; enzyme: CDP-diacylglycerol--glycerol-3-phosphate 3-phosphatidyltransferase, mitochondrial (PGS1); EC 2.7.8.5
6. PGP(i-14:0/i-15:0) + Water => PG(i-14:0/i-15:0) + Phosphate; enzyme: Phosphatidylglycerophosphatase and protein-tyrosine phosphatase 1 (PTPMT1)
7. PG(i-14:0/i-15:0) + CDP-DG(i-17:0/i-18:0) => Cytidine monophosphate + CL(i-14:0/i-15:0/i-17:0/i-18:0); enzyme: Cardiolipin synthase (CRLS1)

Linked pathways
Glycolysis via Dihydroxyacetone phosphate

Proteins
Phosphatidate cytidylyltransferase 2 (CDS2, O95674); Cardiolipin synthase (CRLS1, Q9UJA2); CDP-diacylglycerol--glycerol-3-phosphate 3-phosphatidyltransferase, mitochondrial (PGS1, Q32NB8); Glycerol-3-phosphate acyltransferase 1, mitochondrial (GPAM, Q9HCL2); Glycerol-3-phosphate dehydrogenase [NAD(+)], cytoplasmic (GPD1, P21695); Phosphatidylglycerophosphatase and protein-tyrosine phosphatase 1 (PTPMT1, Q8WUK0); 1-acyl-sn-glycerol-3-phosphate acyltransferase epsilon (AGPAT5, Q9NUQ2)

Metabolites
CDP-DG(i-14:0/i-15:0); CDP-DG(i-17:0/i-18:0); CL(i-14:0/i-15:0/i-17:0/i-18:0); Coenzyme A; Cytidine monophosphate; Cytidine triphosphate; Dihydroxyacetone phosphate; Glycerol 3-phosphate; Hydrogen Ion; Isopentadecanoyl-CoA; Isotetradecanoyl-CoA; LPA(i-14:0/0:0); NAD; NADH; PA(i-14:0/i-15:0); PG(i-14:0/i-15:0); PGP(i-14:0/i-15:0); Phosphate; Pyrophosphate; Water

References
PMID 16678169, PMID 21173190, PMID 22409430, PMID 18238778, PMID 16460752, PMID 24549054, PMID 7772607, PMID 14702039, PMID 17974005